One subsystem of Path2Models BMID000000142382, a genome-scale metabolic model of Chlamydia trachomatis K/SotonK1: 1 reaction and 4 genes.
The model assigns no subsystems; reactions are grouped by the KEGG pathway of their KEGG reaction, so a group may be only a fragment of its pathway. Arrows are two-way because the pipeline did not curate directions.

1. Acetyl-CoA:carbon-dioxide ligase (ADP-forming), EC 6.4.1.2
   H(+) + malonyl-CoA(5-) + ADP + phosphate ⇌ acetyl-CoA(4-) + ATP + bicarbonate  (intracellular)
   Genes: SOTONK1_00125 or SOTONK1_00126 or SOTONK1_00274 or SOTONK1_00302

Genes: SOTONK1_00125, SOTONK1_00126, SOTONK1_00274, SOTONK1_00302

Subsystem: Aflatoxin biosynthesis